Microbial metabolism in diverse environments - Paraburkholderia phymatum (part 2 of 3)
KEGG pathway bph01120
Organism: Paraburkholderia phymatum (Prokaryotes > Bacteria > Betaproteobacteria > Paraburkholderia)
Genes are placed on KEGG's reference pathway by orthology. The organism may not use every step.

Further reactions
  Nicotinate <=> 6-Hydroxynicotinate. Nicotinate + H2O + 2 Ferricytochrome <=> 6-Hydroxynicotinate + 2 Ferrocytochrome + 2 H+ (R09473, EC 1.17.2.1). Catalysed by nicotinate dehydrogenase subunit A: Bphy_5704; nicotinate dehydrogenase subunit B: Bphy_5703.
  Maleic acid <=> Fumarate (R01087, EC 5.2.1.1). Catalysed by maleate isomerase: Bphy_4991, Bphy_7794.
  (2R)-3-Sulfolactate <=> 3-Sulfopyruvate. (2R)-3-Sulfolactate + NAD+ <=> 3-Sulfopyruvate + NADH + H+ (R07136, EC 1.1.1.37). Catalysed by malate dehydrogenase: Bphy_4358.
  D-Galactonate <=> 2-Dehydro-3-deoxy-D-galactonate. D-Galactonate <=> 2-Dehydro-3-deoxy-D-galactonate + H2O (R03033, EC 4.2.1.6). Catalysed by galactonate dehydratase: Bphy_0433.
  2-Hydroxy-5-carboxymethylmuconate semialdehyde <=> 5-Carboxymethyl-2-hydroxymuconate. 2-Hydroxy-5-carboxymethylmuconate semialdehyde + NAD+ + H2O <=> 5-Carboxymethyl-2-hydroxymuconate + NADH + H+ (R04418, EC 1.1.1.312). Catalysed by 2-hydroxy-4-carboxymuconate semialdehyde hemiacetal dehydrogenase: Bphy_3203.
  D-Fructose 6-phosphate <=> D-Fructose 1,6-bisphosphate. ATP + D-Fructose 6-phosphate <=> ADP + D-Fructose 1,6-bisphosphate (R00756, EC 2.7.1.11). Catalysed by 6-phosphofructokinase 2: Bphy_1098.
  (S)-Malate <=> Pyruvate + CO2. (S)-Malate + NADP+ <=> Pyruvate + CO2 + NADPH + H+ (R00216, EC 1.1.1.40). Catalysed by malate dehydrogenase (oxaloacetate-decarboxylating)(NADP+): Bphy_2604, Bphy_2869.
  Benzaldehyde <=> Benzoate. Benzaldehyde + NAD+ + H2O <=> Benzoate + NADH + H+ (R01419, EC 1.2.1.28). Catalysed by benzaldehyde dehydrogenase (NAD): Bphy_6158.
  Phthalate <=> cis-4,5-Dihydroxycyclohexa-1(6),2-diene-1,2-dicarboxylate. Phthalate + Oxygen + NADH + H+ <=> cis-4,5-Dihydroxycyclohexa-1(6),2-diene-1,2-dicarboxylate + NAD+ (R03630, EC 1.14.12.7). Catalysed by phthalate 4,5-dioxygenase: Bphy_3201, Bphy_4881, Bphy_4882, Bphy_6982.
  Methanol <=> Formaldehyde. Methanol + 2 Ferricytochrome cL <=> Formaldehyde + 2 Ferrocytochrome cL + 2 H+ (R01146, EC 1.1.2.10). Catalysed by lanthanide-dependent methanol dehydrogenase: Bphy_6478.
  Thiosulfate <=> Sulfate. Thiosulfate + 5 H2O + 8 Ferricytochrome c <=> 2 Sulfate + 8 Ferrocytochrome c + 10 H+ (R10151). Catalysed by sulfane dehydrogenase subunit SoxC: Bphy_7230; S-disulfanyl-L-cysteine oxidoreductase SoxD: Bphy_7231.
  Acetaldehyde <=> Acetate. Acetaldehyde + NAD+ + H2O <=> Acetate + NADH + H+ (R00710, EC 1.2.1.3). Catalysed by aldehyde dehydrogenase (NAD+): Bphy_1284, Bphy_2174, Bphy_3198, Bphy_3706, Bphy_4653, Bphy_4700, Bphy_4836, Bphy_4949, Bphy_5622, Bphy_5796, Bphy_6577, Bphy_6594, Bphy_6840, Bphy_6842, Bphy_7406.
  Acetate <=> Acetyl-CoA. ATP + Acetate + CoA <=> ADP + Acetyl-CoA + Orthophosphate (R00229, EC 6.2.1.13). Catalysed by acetate---CoA ligase (ADP-forming): Bphy_3178.
  Acetaldehyde <=> Acetate. Acetaldehyde + NADP+ + H2O <=> Acetate + NADPH + H+ (R00711, EC 1.2.1.-). Catalysed by aldehyde dehydrogenase: Bphy_0010.
  Acetylene <=> Ethylene. Acetylene + Reduced ferredoxin + 2 H+ + ATP + H2O <=> Ethylene + Oxidized ferredoxin + ADP + Orthophosphate (R05496, EC 1.18.6.1). Catalysed by nitrogenase molybdenum-iron protein alpha chain: Bphy_7754; nitrogenase iron protein NifH: Bphy_7753, Bphy_7808; nitrogenase molybdenum-iron protein beta chain: Bphy_7755.
  Glycolate <=> Glyoxylate. Glycolate + NADP+ <=> Glyoxylate + NADPH + H+ (R00465, EC 1.1.1.79). Catalysed by glyoxylate/hydroxypyruvate/2-ketogluconate reductase: Bphy_0811, Bphy_1251, Bphy_6845; glyoxylate/hydroxypyruvate reductase: Bphy_0166, Bphy_3184, Bphy_6567.
  Glycolate <=> Glyoxylate. Glycolate + Oxygen <=> Glyoxylate + Hydrogen peroxide (R00475, EC 1.1.3.15). Catalysed by glycolate dehydrogenase FAD-linked subunit: Bphy_2514, Bphy_5643, Bphy_7454; glycolate dehydrogenase FAD-binding subunit: Bphy_2515, Bphy_5642, Bphy_7455; glycolate dehydrogenase iron-sulfur subunit: Bphy_2516, Bphy_5641, Bphy_7456.
  Glycolate <=> Glyoxylate. Glycolate + Acceptor <=> Glyoxylate + Reduced acceptor (R00476, EC 1.1.99.14). Catalysed by glycolate dehydrogenase FAD-linked subunit: Bphy_2514, Bphy_5643, Bphy_7454; glycolate dehydrogenase FAD-binding subunit: Bphy_2515, Bphy_5642, Bphy_7455; glycolate dehydrogenase iron-sulfur subunit: Bphy_2516, Bphy_5641, Bphy_7456.
  Glycolate <=> Glyoxylate. Glycolate + NAD+ <=> Glyoxylate + NADH + H+ (R00717, EC 1.1.1.29). Catalysed by glycerate dehydrogenase: Bphy_5928.
  Succinate + 2-Hydroxy-2,4-pentadienoate <=> 2-Hydroxy-6-oxonona-2,4-diene-1,9-dioate. 2-Hydroxy-2,4-pentadienoate + Succinate <=> 2-Hydroxy-6-oxonona-2,4-diene-1,9-dioate + H2O (R02603, EC 3.7.1.14). Catalysed by 2-hydroxy-6-oxonona-2,4-dienedioate hydrolase: Bphy_4541.
  Succinate <=> Succinyl-CoA. Succinyl-CoA + Acetate <=> Acetyl-CoA + Succinate (R10343, EC 2.8.3.18). Catalysed by succinyl-CoA:acetate CoA-transferase: Bphy_5077.
  Fumarate + Acetoacetate <=> 4-Fumarylacetoacetate. Acetoacetate + Fumarate <=> 4-Fumarylacetoacetate + H2O (R01364, EC 3.7.1.2). Catalysed by fumarylacetoacetase: Bphy_2434; fumarylacetoacetate (FAA) hydrolase: Bphy_0196.
  (S)-Malate <=> Glyoxylate. (S)-Malate + CoA <=> Acetyl-CoA + H2O + Glyoxylate (R00472, EC 2.3.3.9). Catalysed by malate synthase: Bphy_1372, Bphy_6610.
  Pyruvate <=> Phosphoenolpyruvate. ATP + Pyruvate <=> ADP + Phosphoenolpyruvate (R00200, EC 2.7.1.40). Catalysed by pyruvate kinase: Bphy_0460.
  Phosphoenolpyruvate <=> 3-Phosphonopyruvate (R00661, EC 5.4.2.9). Catalysed by phosphoenolpyruvate phosphomutase: Bphy_3822.
  3-Phosphonopyruvate <=> Phosphonoacetaldehyde. 3-Phosphonopyruvate <=> Phosphonoacetaldehyde + CO2 (R04053, EC 4.1.1.82). Catalysed by phosphonopyruvate decarboxylase: Bphy_3821.
  Phosphonoacetaldehyde <=> Phosphonoacetate. Phosphonoacetaldehyde + NAD+ + H2O <=> Phosphonoacetate + NADH + H+ (R04251, EC 1.2.1.-). Catalysed by phosphonoacetaldehyde dehydrogenase: Bphy_5071, Bphy_6228.
  Phosphonoacetate <=> Acetate. Phosphonoacetate + H2O <=> Acetate + Orthophosphate (R00318, EC 3.11.1.2). Catalysed by phosphonoacetate hydrolase: Bphy_5070.
  Pyruvate <=> Acetyl-CoA. Pyruvate + CoA + NAD+ <=> Acetyl-CoA + CO2 + NADH + H+ (R00209, EC 1.2.1.104). Catalysed by pyruvate dehydrogenase E1 component subunit alpha: Bphy_7029; pyruvate dehydrogenase E1 component subunit beta: Bphy_7030; pyruvate dehydrogenase E1 component: Bphy_1470, Bphy_1848, Bphy_7491; dihydrolipoyl dehydrogenase: Bphy_1468, Bphy_1719, Bphy_5354; pyruvate dehydrogenase E2 component (dihydrolipoyllysine-residue acetyltransferase): Bphy_1469, Bphy_3758, Bphy_7031.
  Pyruvate + Succinate semialdehyde <=> 2,4-Dihydroxyhept-2-enedioate. Succinate semialdehyde + Pyruvate <=> 2,4-Dihydroxyhept-2-enedioate (R01647, EC 4.1.2.52). Catalysed by 4-hydroxy-2-oxoheptanedioate aldolase: Bphy_6846, Bphy_7363.
  Succinate semialdehyde <=> Succinate. Succinate semialdehyde + NAD+ + H2O <=> Succinate + NADH + H+ (R00713, EC 1.2.1.16). Catalysed by succinate-semialdehyde dehydrogenase / glutarate-semialdehyde dehydrogenase: Bphy_3225, Bphy_4617, Bphy_4850, Bphy_5440, Bphy_6572, Bphy_6819, Bphy_6851.
  Succinate semialdehyde <=> Succinate. Succinate semialdehyde + NADP+ + H2O <=> Succinate + NADPH + H+ (R00714, EC 1.2.1.16, 1.2.1.79). Catalysed by succinate-semialdehyde dehydrogenase / glutarate-semialdehyde dehydrogenase: Bphy_3225, Bphy_4617, Bphy_4850, Bphy_5440, Bphy_6572, Bphy_6819, Bphy_6851.
  (S)-3-Hydroxybutanoyl-CoA <=> Acetoacetyl-CoA. (S)-3-Hydroxybutanoyl-CoA + NADP+ <=> Acetoacetyl-CoA + NADPH + H+ (R01976, EC 1.1.1.157). Catalysed by 3-hydroxybutyryl-CoA dehydrogenase: Bphy_1983, Bphy_5650.
  4-Methylcatechol <=> 3-Methyl-cis,cis-hexadienedioate. 4-Methylcatechol + Oxygen <=> 3-Methyl-cis,cis-hexadienedioate (R05299, EC 1.13.11.1). Catalysed by catechol 1,2-dioxygenase: Bphy_4028.
  3-Methyl-cis,cis-hexadienedioate <=> 3-Methylmuconolactone (R09229, EC 5.5.1.1). Catalysed by muconate cycloisomerase: Bphy_4029.
  Oxaloacetate <=> Phosphoenolpyruvate. GTP + Oxaloacetate <=> GDP + Phosphoenolpyruvate + CO2 (R00431, EC 4.1.1.32). Catalysed by phosphoenolpyruvate carboxykinase (GTP): Bphy_0030.
  Oxaloacetate <=> Phosphoenolpyruvate. ITP + Oxaloacetate <=> IDP + Phosphoenolpyruvate + CO2 (R00726, EC 4.1.1.32). Catalysed by phosphoenolpyruvate carboxykinase (GTP): Bphy_0030.
  Adipyl-CoA <=> 5-Carboxy-2-pentenoyl-CoA. Adipyl-CoA + FAD <=> 5-Carboxy-2-pentenoyl-CoA + FADH2 (R06943, EC 1.3.99.-). Catalysed by acyl-CoA dehydrogenase: Bphy_3683.
  L-Glutamate <=> L-Glutamine. 2 L-Glutamate + NADP+ <=> L-Glutamine + 2-Oxoglutarate + NADPH + H+ (R00114, EC 1.4.1.13). Catalysed by glutamate synthase (NADPH) large chain: Bphy_2788; glutamate synthase (NADPH) small chain: Bphy_2787.
  L-Glutamate <=> 2-Oxoglutarate. L-Glutamate + NAD+ + H2O <=> 2-Oxoglutarate + Ammonia + NADH + H+ (R00243, EC 1.4.1.2, 1.4.1.3). Catalysed by glutamate dehydrogenase (NAD(P)+): Bphy_2574; glutamate dehydrogenase: Bphy_4626.
  2-Oxoglutarate <=> Succinyl-CoA. 2-Oxoglutarate + CoA + NAD+ <=> Succinyl-CoA + CO2 + NADH + H+ (R08549, EC 1.2.1.105). Catalysed by 2-oxoglutarate dehydrogenase E1 component: Bphy_1721, Bphy_6318; dihydrolipoyl dehydrogenase: Bphy_1468, Bphy_1719, Bphy_5354; 2-oxoglutarate dehydrogenase E2 component (dihydrolipoamide succinyltransferase): Bphy_1720.
  4-Aminobutanoate <=> Succinate semialdehyde. 4-Aminobutanoate + 2-Oxoglutarate <=> Succinate semialdehyde + L-Glutamate (R01648, EC 2.6.1.19). Catalysed by 4-aminobutyrate aminotransferase: Bphy_4618, Bphy_4851.
  L-Glutamate <=> L-Glutamyl-tRNA(Glu). tRNA(Glu) + L-Glutamate + ATP <=> L-Glutamyl-tRNA(Glu) + Diphosphate + AMP (R05578, EC 6.1.1.17). Catalysed by glutamyl-tRNA synthetase: Bphy_1377.
  L-Glutamyl-tRNA(Glu) <=> (S)-4-Amino-5-oxopentanoate. L-Glutamyl-tRNA(Glu) + NADPH + H+ <=> (S)-4-Amino-5-oxopentanoate + tRNA(Glu) + NADP+ (R04109, EC 1.2.1.70). Catalysed by glutamyl-tRNA reductase: Bphy_2720.
  (S)-4-Amino-5-oxopentanoate <=> 5-Aminolevulinate. 5-Aminolevulinate <=> (S)-4-Amino-5-oxopentanoate (R02272, EC 5.4.3.8). Catalysed by glutamate-1-semialdehyde 2,1-aminomutase: Bphy_0622, Bphy_6167.
  5-Aminolevulinate <=> Porphobilinogen. 2 5-Aminolevulinate <=> Porphobilinogen + 2 H2O (R00036, EC 4.2.1.24). Catalysed by porphobilinogen synthase: Bphy_2809.
  Porphobilinogen <=> Hydroxymethylbilane. 4 Porphobilinogen + H2O <=> Hydroxymethylbilane + 4 Ammonia (R00084, EC 2.5.1.61). Catalysed by hydroxymethylbilane synthase: Bphy_2179.
  Hydroxymethylbilane <=> Uroporphyrinogen III. Hydroxymethylbilane <=> Uroporphyrinogen III + H2O (R03165, EC 4.2.1.75). Catalysed by uroporphyrinogen III methyltransferase / synthase: Bphy_2178.
  Uroporphyrinogen III <=> Precorrin 2. 2 S-Adenosyl-L-methionine + Uroporphyrinogen III <=> 2 S-Adenosyl-L-homocysteine + Precorrin 2 (R03194, EC 2.1.1.107). Catalysed by uroporphyrin-III C-methyltransferase: Bphy_2230, Bphy_3154, Bphy_3697; uroporphyrinogen III methyltransferase / synthase: Bphy_2178.
  Isocitrate <=> Glyoxylate. Isocitrate <=> Succinate + Glyoxylate (R00479, EC 4.1.3.1). Catalysed by isocitrate/methylisocitrate lyase: Bphy_1368.
  3-Phospho-D-glycerate <=> 3-Phosphonooxypyruvate. 3-Phospho-D-glycerate + NAD+ <=> 3-Phosphonooxypyruvate + NADH + H+ (R01513, EC 1.1.1.95). Catalysed by D-3-phosphoglycerate dehydrogenase / 2-oxoglutarate reductase: Bphy_0029, Bphy_6028, Bphy_6995.
  Glycerone phosphate <=> Methylglyoxal. Glycerone phosphate <=> Methylglyoxal + Orthophosphate (R01016, EC 4.2.3.3). Catalysed by methylglyoxal synthase: Bphy_2061.
  D-Fructose 6-phosphate <=> D-Erythrose 4-phosphate. D-Fructose 6-phosphate + Orthophosphate <=> Acetyl phosphate + D-Erythrose 4-phosphate + H2O (R00761, EC 4.1.2.22). Catalysed by xylulose-5-phosphate/fructose-6-phosphate phosphoketolase: Bphy_5497.
  D-Ribose 5-phosphate <=> 5-Phospho-alpha-D-ribose 1-diphosphate. ATP + D-Ribose 5-phosphate <=> AMP + 5-Phospho-alpha-D-ribose 1-diphosphate (R01049, EC 2.7.6.1). Catalysed by ribose-phosphate pyrophosphokinase: Bphy_0315, Bphy_7042.
  N6-Hydroxy-L-lysine <=> N6-Acetyl-N6-hydroxy-L-lysine. Acetyl-CoA + N6-Hydroxy-L-lysine <=> CoA + N6-Acetyl-N6-hydroxy-L-lysine (R03168, EC 2.3.1.102). Catalysed by acetyl CoA:N6-hydroxylysine acetyl transferase: Bphy_4035, Bphy_4037.
  Delta1-Piperideine-2-carboxylate <=> L-Pipecolate. L-Pipecolate + NAD+ <=> Delta1-Piperideine-2-carboxylate + NADH + H+ (R02201, EC 1.5.1.1). Catalysed by 1-piperideine-2-carboxylate/1-pyrroline-2-carboxylate reductase [NAD(P)H]: Bphy_3343.
  L-Serine <=> O-Acetyl-L-serine. L-Serine + Acetyl-CoA <=> O-Acetyl-L-serine + CoA (R00586, EC 2.3.1.30). Catalysed by serine O-acetyltransferase: Bphy_1395, Bphy_4451.
  Hydrogen sulfide + O-Acetyl-L-serine <=> Acetate + L-Cysteine. O-Acetyl-L-serine + Hydrogen sulfide <=> L-Cysteine + Acetate (R00897, EC 2.5.1.47). Catalysed by cysteine synthase: Bphy_5839, Bphy_7479.
  L-Serine <=> 5,10-Methylenetetrahydromethanopterin. L-Serine + 5,6,7,8-Tetrahydromethanopterin <=> 5,10-Methylenetetrahydromethanopterin + Glycine + H2O (R09099, EC 2.1.2.1). Catalysed by glycine hydroxymethyltransferase: Bphy_2449, Bphy_3303, Bphy_5930, Bphy_6283, Bphy_6867.
  5,10-Methylenetetrahydromethanopterin <=> 5,10-Methenyltetrahydromethanopterin. 5,10-Methylenetetrahydromethanopterin + NADP+ <=> 5,10-Methenyltetrahydromethanopterin + NADPH (R08059, EC 1.5.1.-). Catalysed by methylene-tetrahydromethanopterin dehydrogenase: Bphy_5948, Bphy_6482.
  2-Phospho-D-glycerate <=> 3-Phospho-D-glycerate (R01518, EC 5.4.2.11). Catalysed by 2,3-bisphosphoglycerate-dependent phosphoglycerate mutase: Bphy_0266; 2,3-bisphosphoglycerate-dependent phosphoglycerate mutase: Bphy_2558.
  alpha-D-Glucose 6-phosphate <=> beta-D-Fructose 6-phosphate (R02740, EC 5.3.1.9). Catalysed by glucose-6-phosphate isomerase: Bphy_1019.
  Toluate <=> cis-1,2-Dihydroxy-4-methylcyclohexa-3,5-diene-1-carboxylate. Toluate + Oxygen + NADPH + H+ <=> cis-1,2-Dihydroxy-4-methylcyclohexa-3,5-diene-1-carboxylate + NADP+ (R05291, EC 1.14.12.-). Catalysed by benzoate/toluate 1,2-dioxygenase subunit alpha: Bphy_5352; benzoate/toluate 1,2-dioxygenase subunit beta: Bphy_5351; benzoate/toluate 1,2-dioxygenase reductase component: Bphy_5350, Bphy_6093.
  cis-1,2-Dihydroxy-4-methylcyclohexa-3,5-diene-1-carboxylate <=> 4-Methylcatechol. cis-1,2-Dihydroxy-4-methylcyclohexa-3,5-diene-1-carboxylate + NADP+ <=> 4-Methylcatechol + CO2 + NADPH + H+ (R05293, EC 1.3.1.67). Catalysed by dihydroxycyclohexadiene carboxylate dehydrogenase: Bphy_5349.
  Homogentisate <=> 4-Maleylacetoacetate. Homogentisate + Oxygen <=> 4-Maleylacetoacetate (R02519, EC 1.13.11.5). Catalysed by homogentisate 1,2-dioxygenase: Bphy_2435.
  4-Maleylacetoacetate <=> 4-Fumarylacetoacetate (R03181, EC 5.2.1.2). Catalysed by maleylacetoacetate isomerase: Bphy_0307.
  Benzene-1,2,4-triol <=> 2-Maleylacetate. Benzene-1,2,4-triol + Oxygen <=> 2-Maleylacetate (R03891, EC 1.13.11.37). Catalysed by hydroxyquinol 1,2-dioxygenase: Bphy_5624.
  Benzene-1,2,4-triol <=> 3-Hydroxy-cis,cis-muconate. Benzene-1,2,4-triol + Oxygen <=> 3-Hydroxy-cis,cis-muconate (R04061, EC 1.13.11.37). Catalysed by hydroxyquinol 1,2-dioxygenase: Bphy_5624.
  3-Fumarylpyruvate <=> Fumarate + Pyruvate. 3-Fumarylpyruvate + H2O <=> Fumarate + Pyruvate (R01085, EC 3.7.1.20). Catalysed by fumarylpyruvate hydrolase: Bphy_0306.
  4-Hydroxybenzoate <=> Phenol. 4-Hydroxybenzoate <=> Phenol + CO2 (R01238, EC 4.1.1.61). Catalysed by flavin prenyltransferase: Bphy_2724.
  Phenol <=> Catechol. Phenol + Oxygen + NADPH + H+ <=> Catechol + NADP+ + H2O (R00815, EC 1.14.13.7). Catalysed by phenol 2-monooxygenase (NADPH): Bphy_6383.
  3,4-Dihydroxybenzoate <=> 3-Carboxy-cis,cis-muconate. 3,4-Dihydroxybenzoate + Oxygen <=> 3-Carboxy-cis,cis-muconate (R01631, EC 1.13.11.3). Catalysed by protocatechuate 3,4-dioxygenase, alpha subunit: Bphy_3890; protocatechuate 3,4-dioxygenase, beta subunit: Bphy_3889.
  3,4-Dihydroxybenzoate <=> 4-Carboxy-2-hydroxymuconate semialdehyde. 3,4-Dihydroxybenzoate + Oxygen <=> 4-Carboxy-2-hydroxymuconate semialdehyde (R01632, EC 1.13.11.8). Catalysed by protocatechuate 4,5-dioxygenase, alpha chain: Bphy_3205; protocatechuate 4,5-dioxygenase, beta chain: Bphy_3204.
  Formate <=> CO2. Formate + NAD+ <=> H+ + CO2 + NADH (R00519, EC 1.17.1.9). Catalysed by formate dehydrogenase major subunit: Bphy_0727, Bphy_4517, Bphy_4518; formate dehydrogenase iron-sulfur subunit: Bphy_0728, Bphy_4519; formate dehydrogenase subunit delta: Bphy_0726; formate dehydrogenase subunit gamma: Bphy_0729, Bphy_4520.
  4-Hydroxybenzoate <=> 3,4-Dihydroxybenzoate. 4-Hydroxybenzoate + Oxygen + NADPH + H+ <=> 3,4-Dihydroxybenzoate + NADP+ + H2O (R01298, EC 1.14.13.2). Catalysed by p-hydroxybenzoate 3-monooxygenase: Bphy_4014, Bphy_4456.
  Benzoyl-CoA <=> 2,3-Epoxy-2,3-dihydrobenzoyl-CoA. Benzoyl-CoA + NADPH + H+ + Oxygen <=> 2,3-Epoxy-2,3-dihydrobenzoyl-CoA + NADP+ + H2O (R09555, EC 1.14.13.208). Catalysed by benzoyl-CoA 2,3-epoxidase subunit A: Bphy_1538; benzoyl-CoA 2,3-epoxidase subunit B: Bphy_1539.
  4-Hydroxybenzoate <=> 4-Hydroxybenzoyl-CoA. 4-Hydroxybenzoyl-CoA + H2O <=> 4-Hydroxybenzoate + CoA (R01301, EC 3.1.2.23). Catalysed by 4-hydroxybenzoyl-CoA thioesterase: Bphy_4073.
  Benzoate <=> Benzoyl-CoA. ATP + Benzoate + CoA <=> AMP + Diphosphate + Benzoyl-CoA (R01422, EC 6.2.1.25). Catalysed by benzoate-CoA ligase: Bphy_1543.
  Benzoate <=> (1R,6S)-1,6-Dihydroxycyclohexa-2,4-diene-1-carboxylate. Benzoate + NADPH + H+ + Oxygen <=> (1R,6S)-1,6-Dihydroxycyclohexa-2,4-diene-1-carboxylate + NADP+ (R05622, EC 1.14.12.10). Catalysed by benzoate/toluate 1,2-dioxygenase subunit alpha: Bphy_5352; benzoate/toluate 1,2-dioxygenase subunit beta: Bphy_5351; benzoate/toluate 1,2-dioxygenase reductase component: Bphy_5350, Bphy_6093.
  Formylmethanofuran <=> Formate. Formylmethanofuran + H2O <=> Formate + Methanofuran (R08060, EC 1.2.7.12). Catalysed by formylmethanofuran dehydrogenase subunit A: Bphy_5934, Bphy_6505; formylmethanofuran dehydrogenase subunit B: Bphy_5935, Bphy_6504; formylmethanofuran dehydrogenase subunit C: Bphy_5932, Bphy_6507.
  Methylamine <=> Formaldehyde. Methylamine + H2O + 2 Amicyanin <=> Formaldehyde + Ammonia + 2 Reduced amicyanin + 2 H+ (R00606, EC 1.4.9.1). Catalysed by methylamine dehydrogenase light chain: Bphy_3812; methylamine dehydrogenase heavy chain: Bphy_3809.
  Formaldehyde <=> Formate. Formaldehyde + NAD+ + H2O <=> Formate + NADH + H+ (R00604, EC 1.2.1.46). Catalysed by glutathione-independent formaldehyde dehydrogenase: Bphy_3307.
  S-(Hydroxymethyl)glutathione <=> S-Formylglutathione. S-(Hydroxymethyl)glutathione + NAD+ <=> S-Formylglutathione + NADH + H+ (R06983, EC 1.1.1.284). Catalysed by S-(hydroxymethyl)glutathione dehydrogenase / alcohol dehydrogenase: Bphy_0483.
  S-Formylglutathione <=> Formate. S-Formylglutathione + H2O <=> Formate + Glutathione (R00527, EC 3.1.2.12). Catalysed by S-formylglutathione hydrolase: Bphy_0484.
  Formaldehyde <=> 5,10-Methylenetetrahydromethanopterin. 5,6,7,8-Tetrahydromethanopterin + Formaldehyde <=> 5,10-Methylenetetrahydromethanopterin + H2O (R08058, EC 4.2.1.147). Catalysed by 5,6,7,8-tetrahydromethanopterin hydro-lyase: Bphy_5474, Bphy_6487.
  Methylamine <=> N-Methyl-L-glutamate. Methylamine + L-Glutamate <=> Ammonia + N-Methyl-L-glutamate (R01586, EC 2.1.1.21). Catalysed by methylamine---glutamate N-methyltransferase subunit A: Bphy_5919; methylamine---glutamate N-methyltransferase subunit B: Bphy_5920; methylamine---glutamate N-methyltransferase subunit C: Bphy_5921.
  3-Cresol <=> 2,3-Dihydroxytoluene. 3-Cresol + Oxygen + NADPH + H+ <=> 2,3-Dihydroxytoluene + NADP+ + H2O (R03566, EC 1.14.13.7). Catalysed by phenol 2-monooxygenase (NADPH): Bphy_6383.
  3-Hydroxybenzaldehyde <=> 3-Hydroxybenzoate. 3-Hydroxybenzaldehyde + NAD+ + H2O <=> 3-Hydroxybenzoate + NADH + H+ (R07667, EC 1.2.1.28). Catalysed by benzaldehyde dehydrogenase (NAD): Bphy_6158.
  4-Cresol <=> 4-Hydroxybenzaldehyde. 4-Cresol + 4 Oxidized azurin + H2O <=> 4-Hydroxybenzaldehyde + 4 Reduced azurin + 4 H+ (R02675, EC 1.17.9.1). Catalysed by 4-cresol dehydrogenase (hydroxylating) flavoprotein subunit: Bphy_1706.
  4-Hydroxybenzaldehyde <=> 4-Hydroxybenzoate. 4-Hydroxybenzaldehyde + NAD+ + H2O <=> 4-Hydroxybenzoate + NADH + H+ (R01293, EC 1.2.1.28). Catalysed by benzaldehyde dehydrogenase (NAD): Bphy_6158.
  D-Gluconic acid <=> 6-Phospho-D-gluconate. ATP + D-Gluconic acid <=> ADP + 6-Phospho-D-gluconate (R01737, EC 2.7.1.12). Catalysed by gluconokinase: Bphy_2577, Bphy_5548.
  D-Gluconic acid <=> 2-Keto-D-gluconic acid. D-Gluconic acid + NADP+ <=> 2-Keto-D-gluconic acid + NADPH + H+ (R01739, EC 1.1.1.215). Catalysed by glyoxylate/hydroxypyruvate/2-ketogluconate reductase: Bphy_0811, Bphy_1251, Bphy_6845.
  2-Dehydro-3-deoxy-D-gluconate <=> (4S)-4,6-Dihydroxy-2,5-dioxohexanoate. 2-Dehydro-3-deoxy-D-gluconate + NAD+ <=> (4S)-4,6-Dihydroxy-2,5-dioxohexanoate + NADH + H+ (R01542, EC 1.1.1.127). Catalysed by 2-dehydro-3-deoxy-D-gluconate 5-dehydrogenase: Bphy_5759.
  L-Aspartate 4-semialdehyde <=> (2S,4S)-4-Hydroxy-2,3,4,5-tetrahydrodipicolinate. L-Aspartate 4-semialdehyde + Pyruvate <=> (2S,4S)-4-Hydroxy-2,3,4,5-tetrahydrodipicolinate + H2O (R10147, EC 4.3.3.7). Catalysed by 4-hydroxy-tetrahydrodipicolinate synthase: Bphy_1427, Bphy_4593, Bphy_4731, Bphy_6866.
  5-Hydroxyectoine <=> (2S,3S)-2-Acetamido-3-hydroxy-4-aminobutyrate. 5-Hydroxyectoine + H2O <=> (2S,3S)-2-Acetamido-3-hydroxy-4-aminobutyrate (R13638, EC 3.5.4.44). Catalysed by ectoine hydrolase: Bphy_3862.
  (2S,3S)-2-Acetamido-3-hydroxy-4-aminobutyrate <=> 4-Amino-L-allothreonine. (2S,3S)-2-Acetamido-3-hydroxy-4-aminobutyrate + H2O <=> 4-Amino-L-allothreonine + Acetate (R13639, EC 3.5.1.125). Catalysed by N2-acetyl-L-2,4-diaminobutanoate deacetylase: Bphy_3861.
  2-Hydroxy-5-carboxymethylmuconate semialdehyde <=> 5-Carboxymethyl-2-hydroxymuconate. 2-Hydroxy-5-carboxymethylmuconate semialdehyde + NADP+ + H2O <=> 5-Carboxymethyl-2-hydroxymuconate + NADPH + H+ (R04419, EC 1.1.1.312). Catalysed by 2-hydroxy-4-carboxymuconate semialdehyde hemiacetal dehydrogenase: Bphy_3203.
  2-Oxohept-3-enedioate <=> 2,4-Dihydroxyhept-2-enedioate. 2-Oxohept-3-enedioate + H2O <=> 2,4-Dihydroxyhept-2-enedioate (R04132, EC 4.2.1.-). Catalysed by 2-oxo-hept-3-ene-1,7-dioate hydratase: Bphy_6608.
  Pimeloyl-CoA <=> 6-Carboxyhex-2-enoyl-CoA. Pimeloyl-CoA + NAD+ <=> 6-Carboxyhex-2-enoyl-CoA + NADH + H+ (R05311, EC 1.3.1.62). Catalysed by pimeloyl-CoA dehydrogenase large subunit: Bphy_1992; pimeloyl-CoA dehydrogenase small subunit: Bphy_1991.
  3-Hydroxypimeloyl-CoA <=> 3-Oxopimeloyl-CoA. 3-Hydroxypimeloyl-CoA + NAD+ <=> 3-Oxopimeloyl-CoA + NADH + H+ (R05305, EC 1.1.1.35). Catalysed by 3-hydroxyacyl-CoA dehydrogenase: Bphy_0386, Bphy_1028, Bphy_7224.
  3-Oxopimeloyl-CoA <=> Glutaryl-CoA. 3-Oxopimeloyl-CoA + CoA <=> Glutaryl-CoA + Acetyl-CoA (R05586, EC 2.3.1.16). Catalysed by acetyl-CoA acyltransferase: Bphy_1030, Bphy_0387.
  Dimethylamine <=> Methylamine. Dimethylamine + H2O + Electron-transferring flavoprotein <=> Methylamine + Formaldehyde + Reduced electron-transferring flavoprotein (R01588, EC 1.5.8.1). Catalysed by dimethylamine/trimethylamine dehydrogenase: Bphy_5960.
  Trimethylamine <=> Dimethylamine. Trimethylamine + H2O + Electron-transferring flavoprotein <=> Dimethylamine + Formaldehyde + Reduced electron-transferring flavoprotein (R02511, EC 1.5.8.2). Catalysed by dimethylamine/trimethylamine dehydrogenase: Bphy_5960.
  Xanthine <=> Urate. Xanthine + NAD+ + H2O <=> Urate + NADH + H+ (R02103, EC 1.17.1.4). Catalysed by xanthine dehydrogenase YagR molybdenum-binding subunit: Bphy_4727, Bphy_5134; xanthine dehydrogenase YagS FAD-binding subunit: Bphy_4728, Bphy_5133; xanthine dehydrogenase small subunit: Bphy_0713, Bphy_2422; xanthine dehydrogenase large subunit: Bphy_0712, Bphy_2421; xanthine dehydrogenase YagT iron-sulfur-binding subunit: Bphy_4729, Bphy_5132.
  5-Hydroxyisourate <=> 5-Hydroxy-2-oxo-4-ureido-2,5-dihydro-1H-imidazole-5-carboxylate. 5-Hydroxyisourate + H2O <=> 5-Hydroxy-2-oxo-4-ureido-2,5-dihydro-1H-imidazole-5-carboxylate (R06601, EC 3.5.2.17). Catalysed by 5-hydroxyisourate hydrolase: Bphy_1294.
  (S)-Allantoin <=> Allantoate. (S)-Allantoin + H2O <=> Allantoate (R02425, EC 3.5.2.5). Catalysed by allantoinase: Bphy_1300.
  Allantoate <=> (S)-Ureidoglycolate + Urea. Allantoate + H2O <=> (S)-Ureidoglycolate + Urea (R02422, EC 3.5.3.4). Catalysed by allantoicase: Bphy_1298, Bphy_2595.
  Urea <=> HCO3- + Ammonia. Urea + 2 H2O <=> HCO3- + 2 Ammonia (R13420, EC 3.5.1.5). Catalysed by urease subunit alpha: Bphy_2260; urease subunit beta: Bphy_2259; urease subunit gamma: Bphy_2258.
  Ammonia <=> L-Glutamine. ATP + L-Glutamate + Ammonia <=> ADP + Orthophosphate + L-Glutamine (R00253, EC 6.3.1.2). Catalysed by glutamine synthetase: Bphy_1481, Bphy_3572, Bphy_5918, Bphy_6981, Bphy_7784.
  (S)-Allantoin <=> (R)(-)-Allantoin (R03925, EC 5.1.99.3). Catalysed by allantoin racemase: Bphy_1301, Bphy_4863, Bphy_4993.
  Acrylic acid <=> Acrylamide. Acrylic acid + Ammonia <=> Acrylamide + H2O (R05551, EC 3.5.1.4). Catalysed by amidase: Bphy_0110, Bphy_4553, Bphy_4842, Bphy_5467.
  Sulfate <=> Adenylyl sulfate. ADP + Sulfate <=> Orthophosphate + Adenylyl sulfate (R00530, EC 2.7.7.5). Catalysed by sulfate adenylyltransferase (ADP) / ATP adenylyltransferase: Bphy_6436.
  Sulfite <=> Sulfate. Sulfite + Quinone + H2O <=> Sulfate + Hydroquinone (R11487, EC 1.8.5.6). Catalysed by sulfite dehydrogenase (quinone) subunit SoeA: Bphy_6214; sulfite dehydrogenase (quinone) subunit SoeB: Bphy_3525, Bphy_6213; sulfite dehydrogenase (quinone) subunit SoeC: Bphy_6212.
  O-Succinyl-L-homoserine + Hydrogen sulfide <=> L-Homocysteine + Succinate (R01288, EC 2.5.1.-). Catalysed by O-succinylhomoserine sulfhydrylase: Bphy_4382.
  Hydrogen sulfide <=> Polysulfide. n Hydrogen sulfide + n Quinone <=> Polysulfide + n Hydroquinone (R10152, EC 1.8.5.4). Catalysed by sulfide:quinone oxidoreductase: Bphy_6238.
  3-Oxoadipate <=> 2-Maleylacetate. 3-Oxoadipate + NAD+ <=> 2-Maleylacetate + NADH + H+ (R02988, EC 1.3.1.32). Catalysed by maleylacetate reductase: Bphy_5623.
  3-Oxoadipate <=> 2-Maleylacetate. 3-Oxoadipate + NADP+ <=> 2-Maleylacetate + NADPH + H+ (R02989, EC 1.3.1.32). Catalysed by maleylacetate reductase: Bphy_5623.
  3-Oxoadipate <=> 3-Oxoadipyl-CoA. Succinyl-CoA + 3-Oxoadipate <=> Succinate + 3-Oxoadipyl-CoA (R02990, EC 2.8.3.6). Catalysed by 3-oxoadipate CoA-transferase, alpha subunit: Bphy_4457; 3-oxoadipate CoA-transferase, beta subunit: Bphy_4458.
  Methanethiol <=> Hydrogen sulfide. Methanethiol + Oxygen + H2O <=> Hydrogen sulfide + Formaldehyde + Hydrogen peroxide (R01851, EC 1.8.3.4). Catalysed by methanethiol oxidase: Bphy_4189.
  Anthranilate <=> Anthraniloyl-CoA. ATP + Anthranilate + CoA <=> AMP + Diphosphate + Anthraniloyl-CoA (R00982, EC 6.2.1.32). Catalysed by 2-aminobenzoate-CoA ligase: Bphy_4075.
  Anthraniloyl-CoA <=> 2-Amino-5-oxocyclohex-1-enecarbonyl-CoA. Anthraniloyl-CoA + Oxygen + 2 NADH + 2 H+ <=> 2-Amino-5-oxocyclohex-1-enecarbonyl-CoA + H2O + 2 NAD+ (R03998, EC 1.14.13.40). Catalysed by anthraniloyl-CoA monooxygenase: Bphy_4068.
  Anthraniloyl-CoA <=> 2-Amino-5-oxocyclohex-1-enecarbonyl-CoA. Anthraniloyl-CoA + Oxygen + 2 NADPH + 2 H+ <=> 2-Amino-5-oxocyclohex-1-enecarbonyl-CoA + H2O + 2 NADP+ (R03999, EC 1.14.13.40). Catalysed by anthraniloyl-CoA monooxygenase: Bphy_4068.
  Nitrogen <=> Ammonia. 16 ATP + Nitrogen + 8 Reduced ferredoxin + 8 H+ + 16 H2O <=> 16 Orthophosphate + 16 ADP + 8 Oxidized ferredoxin + 2 Ammonia + Hydrogen (R05185, EC 1.18.6.1). Catalysed by nitrogenase molybdenum-iron protein alpha chain: Bphy_7754; nitrogenase iron protein NifH: Bphy_7753, Bphy_7808; nitrogenase molybdenum-iron protein beta chain: Bphy_7755.
  Thiosulfate <=> Sulfite. Thiosulfate + Cyanide ion <=> Sulfite + Thiocyanate (R01931, EC 2.8.1.1). Catalysed by thiosulfate/3-mercaptopyruvate sulfurtransferase: Bphy_3952, Bphy_6245.
  Parapyruvate <=> Pyruvate. Parapyruvate <=> 2 Pyruvate (R00008, EC 4.1.3.17). Catalysed by 4-hydroxy-4-methyl-2-oxoglutarate aldolase: Bphy_3207, Bphy_6374.
  Carbamoyl phosphate <=> Ammonia + CO2. ATP + Ammonia + HCO3- <=> ADP + Carbamoyl phosphate + H2O (R00150, EC 2.7.2.2). Catalysed by carbamate kinase: Bphy_6441.
  D-Glucose 1-phosphate <=> UDP-glucose. UTP + D-Glucose 1-phosphate <=> Diphosphate + UDP-glucose (R00289, EC 2.7.7.9). Catalysed by UTP--glucose-1-phosphate uridylyltransferase: Bphy_1077, Bphy_1592, Bphy_2479.
  UDP-glucose <=> UDP-glucuronate. UDP-glucose + H2O + 2 NAD+ <=> UDP-glucuronate + 2 NADH + 2 H+ (R00286, EC 1.1.1.22). Catalysed by UDPglucose 6-dehydrogenase: Bphy_0750, Bphy_1058.
  4-Carboxy-4-hydroxy-2-oxoadipate <=> Pyruvate + Oxaloacetate. 4-Carboxy-4-hydroxy-2-oxoadipate <=> Oxaloacetate + Pyruvate (R00350, EC 4.1.3.17). Catalysed by 4-hydroxy-4-methyl-2-oxoglutarate aldolase: Bphy_3207, Bphy_6374.
  O-Phospho-L-serine <=> L-Serine. O-Phospho-L-serine + H2O <=> L-Serine + Orthophosphate (R00582, EC 3.1.3.3). Catalysed by phosphoserine phosphatase: Bphy_0978.
  (R)-Lactate <=> Pyruvate. (R)-Lactate + NAD+ <=> Pyruvate + NADH + H+ (R00704, EC 1.1.1.28). Catalysed by D-lactate dehydrogenase: Bphy_2429.
  Ethanol <=> Acetaldehyde. Ethanol + NADP+ <=> Acetaldehyde + NADPH + H+ (R00746, EC 1.1.1.2). Catalysed by alcohol dehydrogenase (NADP+): Bphy_4997; alcohol dehydrogenase (NADP+): Bphy_3325, Bphy_6824.
  Ethanol <=> Acetaldehyde. Ethanol + NAD+ <=> Acetaldehyde + NADH + H+ (R00754, EC 1.1.1.1). Catalysed by S-(hydroxymethyl)glutathione dehydrogenase / alcohol dehydrogenase: Bphy_0483; alcohol dehydrogenase, propanol-preferring: Bphy_5774, Bphy_5870.
  D-Fructose 1-phosphate <=> Glycerone phosphate. D-Fructose 1-phosphate <=> Glycerone phosphate + D-Glyceraldehyde (R02568, EC 4.1.2.13). Catalysed by fructose-bisphosphate aldolase, class I: Bphy_3578; fructose-bisphosphate aldolase, class II: Bphy_0461.
  alpha-D-Glucose <=> beta-D-Glucose (R01602, EC 5.1.3.3). Catalysed by aldose 1-epimerase: Bphy_2344, Bphy_2610.
  beta-D-Glucose <=> D-Glucono-1,5-lactone. beta-D-Glucose + NAD+ <=> D-Glucono-1,5-lactone + NADH + H+ (R01520, EC 1.1.1.47). Catalysed by glucose 1-dehydrogenase: Bphy_4761.
  D-Glucono-1,5-lactone <=> D-Gluconic acid. D-Glucono-1,5-lactone + H2O <=> D-Gluconic acid (R01519, EC 3.1.1.17). Catalysed by gluconolactonase: Bphy_4442, Bphy_5161, Bphy_6029.
  beta-D-Glucose <=> D-Glucono-1,5-lactone. beta-D-Glucose + NADP+ <=> D-Glucono-1,5-lactone + NADPH + H+ (R01521, EC 1.1.1.47). Catalysed by glucose 1-dehydrogenase: Bphy_4761.
  beta-D-Glucose <=> beta-D-Glucose 6-phosphate. ATP + beta-D-Glucose <=> ADP + beta-D-Glucose 6-phosphate (R01600, EC 2.7.1.2). Catalysed by glucokinase: Bphy_0625.
  beta-D-Glucose <=> beta-D-Glucose 6-phosphate. Polyphosphate + beta-D-Glucose <=> Polyphosphate + beta-D-Glucose 6-phosphate (R02187, EC 2.7.1.63). Catalysed by polyphosphate glucokinase: Bphy_2399.
  alpha-D-Glucose <=> alpha-D-Glucose 6-phosphate. ATP + alpha-D-Glucose <=> ADP + alpha-D-Glucose 6-phosphate (R01786, EC 2.7.1.2). Catalysed by glucokinase: Bphy_0625.
  alpha-D-Glucose <=> alpha-D-Glucose 6-phosphate. Polyphosphate + alpha-D-Glucose <=> Polyphosphate + alpha-D-Glucose 6-phosphate (R02189, EC 2.7.1.63). Catalysed by polyphosphate glucokinase: Bphy_2399.
  D-Glucose 1-phosphate <=> alpha-D-Glucose 6-phosphate (R00959, EC 5.4.2.2). Catalysed by phosphomannomutase / phosphoglucomutase: Bphy_2267.
  Butanal <=> Butanoyl-CoA. Butanal + CoA + NAD+ <=> Butanoyl-CoA + NADH + H+ (R01172, EC 1.2.1.10). Catalysed by acetaldehyde dehydrogenase: Bphy_3511, Bphy_4538.
  Butanoyl-CoA <=> Crotonoyl-CoA. Butanoyl-CoA + FAD <=> FADH2 + Crotonoyl-CoA (R01175, EC 1.3.8.1). Catalysed by butyryl-CoA dehydrogenase: Bphy_0176.
  myo-Inositol <=> 2,4,6/3,5-Pentahydroxycyclohexanone. myo-Inositol + NAD+ <=> 2,4,6/3,5-Pentahydroxycyclohexanone + NADH + H+ (R01183, EC 1.1.1.18). Catalysed by myo-inositol 2-dehydrogenase / D-chiro-inositol 1-dehydrogenase: Bphy_1594, Bphy_1595.
  2,4,6/3,5-Pentahydroxycyclohexanone <=> 3D-3,5/4-Trihydroxycyclohexane-1,2-dione. 2,4,6/3,5-Pentahydroxycyclohexanone <=> 3D-3,5/4-Trihydroxycyclohexane-1,2-dione + H2O (R02782, EC 4.2.1.44). Catalysed by inosose dehydratase: Bphy_1602.
  3D-3,5/4-Trihydroxycyclohexane-1,2-dione <=> 5-Deoxy-D-glucuronate. 3D-3,5/4-Trihydroxycyclohexane-1,2-dione + H2O <=> 5-Deoxy-D-glucuronate (R08603, EC 3.7.1.22). Catalysed by 3D-(3,5/4)-trihydroxycyclohexane-1,2-dione acylhydrolase (decyclizing): Bphy_1601.
  5-Deoxy-D-glucuronate <=> 2-Deoxy-5-keto-D-gluconic acid (R08503, EC 5.3.1.30). Catalysed by 5-deoxy-glucuronate isomerase: Bphy_1603.
  2-Deoxy-5-keto-D-gluconic acid <=> 2-Deoxy-5-keto-D-gluconic acid 6-phosphate. 2-Deoxy-5-keto-D-gluconic acid + ATP <=> 2-Deoxy-5-keto-D-gluconic acid 6-phosphate + ADP (R05661, EC 2.7.1.92). Catalysed by 5-dehydro-2-deoxygluconokinase: Bphy_1600.
  Benzoyl phosphate <=> Benzoate. Benzoyl phosphate + H2O <=> Benzoate + Orthophosphate (R01421, EC 3.6.1.7). Catalysed by acylphosphatase: Bphy_4125.
